One subsystem of AGORA2 Lactobacillus paracasei subsp paracasei ATCC 25302, a genome-scale metabolic model of Lactobacillus paracasei subsp paracasei ATCC 25302, version 2.01: 3 reactions and 1 gene.
Reactions are grouped by the subsystem they have in other AGORA2 strains.

- 6,7-dihydrobiopterin + H+ + NADH => NAD+ + 5,6,7,8-tetrahydrobiopterin in the cytoplasm. 6, 7-Dihydropteridine Reductase (EC 1.5.1.34), encoded by 525337.3.peg.44.
- GTP + H2O => 7,8-dihydroneopterin 3-triphosphate(4-) + Formate + H+ in the cytoplasm. GTP Cyclohydrolase I (EC 3.5.4.16), no gene assigned.
- 6,7-dihydrobiopterin + H+ + NADPH => NADP+ + 5,6,7,8-tetrahydrobiopterin in the cytoplasm. NADPH:6, 7-Dihydropteridine Oxidoreductase Ec:1.5.1.34, encoded by 525337.3.peg.44.

Subsystem: Tetrahydrobiopterin metabolism